One subsystem of Lactobacillus plantarum WHE 92 (Tjmoutinho/Lactobacillus), a genome-scale metabolic model of Lactiplantibacillus plantarum WHE 92: 10 reactions and 11 genes.
The model file names no subsystems; reactions are grouped by the subsystem or pathway that their identifiers have in BiGG, VMH, KEGG or MetaCyc, so a group may be only a fragment of its pathway.

- H2O + Glycerophosphocholine => H+ + Glycerol-3-phosphate + Choline in the cytosol. sn-Glycero-3-phosphocholine glycerophosphohydrolase (EC 3.1.4.2, 3.1.4.46), encoded by 1390373_._4_._peg_._1695 or 1390373_._4_._peg_._3554 or 1390373_._4_._peg_._579.
- O2 + Glycerol-3-phosphate => H2O2 + Glycerone-phosphate in the cytosol. sn-Glycerol-3-phosphate:oxygen 2-oxidoreductase (EC 1.1.3.21), encoded by 1390373_._4_._peg_._3460.
- NADP + Glycerol-3-phosphate <=> NADPH + H+ + Glycerone-phosphate in the cytosol. sn-Glycerol-3-phosphate:NADP+ 2-oxidoreductase (EC 1.1.1.94), encoded by 1390373_._4_._peg_._1847 or 1390373_._4_._peg_._1847.
- NAD + Glycerol-3-phosphate <=> NADH + H+ + Glycerone-phosphate in the cytosol. sn-Glycerol-3-phosphate:NAD+ 2-oxidoreductase (EC 1.1.1.8, 1.1.1.94), encoded by 1390373_._4_._peg_._1847 or 1390373_._4_._peg_._1847.
- Glycerone-phosphate + Acyl-CoA <=> CoA + Acylglycerone phosphate in the cytosol. Acyl-CoA:glycerone-phosphate O-acyltransferase (EC 2.3.1.42), encoded by 1390373_._4_._peg_._3441.
- H2O + Glycerophosphoethanolamine <=> H+ + Glycerol-3-phosphate + Aminoethanol in the cytosol. sn-Glycero-3-phosphoethanolamine glycerophosphohydrolase (EC 3.1.4.2, 3.1.4.46), encoded by 1390373_._4_._peg_._1695 or 1390373_._4_._peg_._3554 or 1390373_._4_._peg_._579.
- CTP + Glycerol-3-phosphate <=> PPi + CDPglycerol in the cytosol. CTP:sn-glycerol-3-phosphate cytidylyltransferase (EC 2.7.7.39), encoded by 1390373_._4_._peg_._1572 or 1390373_._4_._peg_._3117.
- Aminoethanol <=> NH3 + Acetaldehyde in the cytosol. ethanolamine ammonia-lyase (acetaldehyde-forming) (EC 4.3.1.7), encoded by 1390373_._4_._peg_._337.
- ATP + Choline <=> ADP + H+ + Phosphocholine in the cytosol. ATP:choline phosphotransferase (EC 2.7.1.32), encoded by 1390373_._4_._peg_._397.
- CTP + Phosphoethanolamine <=> PPi + CDPethanolamine in the cytosol. CTP:ethanolamine-phosphate cytidylyltransferase (EC 2.7.7.14), encoded by 1390373_._4_._peg_._288.

Genes: 1390373_._4_._peg_._337, 1390373_._4_._peg_._3460, 1390373_._4_._peg_._1847, 1390373_._4_._peg_._1695, 1390373_._4_._peg_._3554, 1390373_._4_._peg_._579, 1390373_._4_._peg_._288, 1390373_._4_._peg_._397, 1390373_._4_._peg_._3441, 1390373_._4_._peg_._1572, 1390373_._4_._peg_._3117

Subsystem: Glycerophospholipid metabolism